Glyoxylate and dicarboxylate metabolism in Herbaspirillum seropedicae
Subsystem of 964.22 (emmamglass/ProbioticsAndWomensHealth), a genome-scale metabolic model of Herbaspirillum seropedicae. It holds 14 reactions and 38 genes.
The model file names no subsystems; reactions are grouped by the subsystem or pathway that their identifiers have in BiGG, VMH, KEGG or MetaCyc, so a group may be only a fragment of its pathway.
Gene identifiers with a prefix, such as acu:Atc_0078, appear to be sequence matches in KEGG and can belong to other species.

reaction | equation | compartment | EC | gene rule | PMID
Phosphoglycolate Phosphatase, Glyoxysomal | 2-Phosphoglycolate + H2O -> Phosphate + Glycolate | cytosol | 3.1.3.18 | acu:Atc_0078 or hse:Hsero_3891 or hse:Hsero_1887 or bme:BMEI1446 or bme:BMEII0327 or xfu:XFF4834R_chr35180 or hrb:Hrubri_2547 | -
(S)-2-Hydroxy-Acid Oxidase | O2 + Glycolate -> H2O2 + Glyoxalate | cytosol | 1.1.3.15 | hse:Hsero_3825 or hse:Hsero_3826 or hse:Hsero_3827 or nis:NIS_0341 | -
ICL | D-threo-Isocitric acid <-> Succinate + Glyoxalate | cytosol | 4.1.3.1 | hse:Hsero_2114 | -
Glyoxylate Reductase (Nadp+) | NADP + Glycolate <-> NADPH + Glyoxalate + H+ | cytosol | 1.1.1.26, 1.1.1.79 | hse:Hsero_2486 or hse:Hsero_1631 or hse:Hsero_1127 or hse:Hsero_1501 | -
2-Keto-4-Hydroxyglutaric Aldolase | 4-Hydroxy-2-oxoglutarate <-> Pyruvate + Glyoxalate | cytosol | 4.1.3.16, 4.1.3.42 | hse:Hsero_1101 | -
CAT | 2 H2O2 -> 2 H2O + O2 | cytosol | 1.11.1.21, 1.11.1.6 | rsa:RSal33209_0845 or mhor:MSHOH_3412 | -
Formyltetrahydrofolate Hydrolase | H2O + 10-Formyltetrahydrofolate <-> Formate + H+ + Tetrahydrofolate | cytosol | 3.5.1.10 | hse:Hsero_1593 | -
Nad+ Oxidoreductase | NAD + Formate -> NADH + CO2 | cytosol | 1.17.1.9, 1.2.1.2 | atu:Atu1548 or hse:Hsero_1475 or meu:ACJ67_12650 or bxe:Bxe_C0084 or hse:Hsero_1479 or hdh:G5B40_09130 or hse:Hsero_1476 or hse:Hsero_1477 | -
Aminomethyltransferase | NAD + Glycine + Tetrahydrofolate <-> NADH + CO2 + NH3 + 5-10-Methylenetetrahydrofolate | cytosol | 1.4.4.2, 1.8.1.4, 2.1.2.10 | nde:NIDE1059 or hse:Hsero_1572 or hse:Hsero_1455 or hse:Hsero_2967 or let:O77CONTIG1_04437 or lne:FZC33_26180 | -
Hydroxypyruvate Aldose-Ketose-Isomerase | Hydroxypyruvate <-> Tartronate semialdehyde | cytosol | 5.3.1.22 | mpt:Mpe_A3533 | -
tartrate dehydrogenase | Tartrate + NAD <-> Oxaloglycolate + NADH + H+ | cytosol | 1.1.1.93 | hse:Hsero_1469 | -
meso-Tartaric acid:NAD+ oxidoreductase | meso-Tartrate + NAD <-> NADH + H+ + Oxaloglycolate | cytosol | 1.1.1.93 | hse:Hsero_1469 | -
(2S)-ethylmalonyl-CoA epimerase | Ethylmalonyl-CoA <-> (2R)-ethylmalonyl-CoA | cytosol | 5.1.99.1 | splm:BXU08_05210 | -
(R)-3-Hydroxybutanoyl-CoA:NADP+ oxidoreductase | (R)-3-Hydroxybutanoyl-CoA + NADP <-> NADPH + H+ + Acetoacetyl-CoA | cytosol | 1.1.1.36 | hse:Hsero_2998 | -